Purine Conversions in an organism or community that the file does not name
Subsystem of 07_14_2015_model (marichards/methanococcus), a genome-scale metabolic model of an organism or community that the file does not name. It holds 9 reactions and 6 genes.

- ATP + Inosine <=> ADP + IMP in the cytosol. ATP:inosine 5'-phosphotransferase (EC 2.7.1.73), encoded by mmp0418.
- H2O + NAD + IMP <=> H + NADH + XMP in the cytosol. IMP:NAD+ oxidoreductase (EC 1.1.1.205), encoded by mmp0133.
- H2O + ATP + L-Glutamine + XMP => H + PPi + L-Glutamate + AMP + GMP in the cytosol. Xanthosine-5'-phosphate:L-glutamine amido-ligase (AMP-forming) (EC 6.3.5.2), encoded by mmp0894 and mmp1445.
- ATP + Guanosine <=> ADP + GMP in the cytosol. ATP:inosine 5'-phosphotransferase (EC 2.7.1.73), encoded by mmp0418.
- dATP + GMP => dADP + GDP in the cytosol. guanylate kinase (GMP:dATP) (EC 2.7.4.8), no gene assigned.
- ATP + dUDP <=> ADP + dUTP in the cytosol. ATP:nucleoside-diphosphate phosphatransferase (EC 2.7.4.6), encoded by mmp0283.
- H + AMP + Triphosphate => ADP + PPi in the cytosol. adenylate kinase (Inorganic triphosphate) (EC 2.7.4.3), no gene assigned.
- ATP + Adenosine => ADP + AMP in the cytosol. ATP:adenosine 5'-phosphotransferase (EC 2.7.1.20, 2.7.1.74), encoded by mmp0418.
- ATP + AMP => 2 ADP in the cytosol. ATP:AMP phosphotransferase (EC 2.7.4.3), encoded by mmp1031.

Genes: mmp0418, mmp0283, mmp0133, mmp0894, mmp1445, mmp1031